# Cardiolipin Biosynthesis CL(18:1(9Z)/18:0/20:4(5Z,8Z,11Z,14Z)/18:2(9Z,12Z)) (SMP0214520)

Organism: Homo sapiens
Category: Metabolite Pathway / Metabolic

## Summary
Cardiolipin (CL) is an important component of the inner mitochondrial membrane where it constitutes about 20% of the total lipid composition. It is essential for the optimal function of numerous enzymes that are involved in mitochondrial energy metabolism (Wikipedia). Cardiolipin biosynthesis occurs mainly in the mitochondria, but there also exists an alternative synthesis route for CDP-diacylglycerol that takes place in the endoplasmic reticulum. This second route may supplement this pathway. All membrane-localized enzymes are coloured dark green in the image. First, dihydroxyacetone phosphate (or glycerone phosphate) from glycolysis is used by the cytosolic enzyme glycerol-3-phosphate dehydrogenase [NAD(+)] to synthesize sn-glycerol 3-phosphate. Second, the mitochondrial outer membrane enzyme glycerol-3-phosphate acyltransferase esterifies an acyl-group to the sn-1 position of sn-glycerol 3-phosphate to form 1-acyl-sn-glycerol 3-phosphate (lysophosphatidic acid or LPA). Third, the enzyme 1-acyl-sn-glycerol-3-phosphate acyltransferase converts LPA into phosphatidic acid (PA or 1,2-diacyl-sn-glycerol 3-phosphate) by esterifying an acyl-group to the sn-2 position of the glycerol backbone. PA is then transferred to the inner mitochondrial membrane to continue cardiolipin synthesis. Fourth, magnesium-dependent phosphatidate cytidylyltransferase catalyzes the conversion of PA into CDP-diacylglycerol. Fifth, CDP-diacylglycerol--glycerol-3-phosphate 3-phosphatidyltransferase synthesizes phosphatidylglycerophosphate (PGP). Sixth, phosphatidylglycerophosphatase and protein-tyrosine phosphatase dephosphorylates PGP to form phosphatidylglycerol (PG). Last, cardiolipin synthase catalyzes the synthesis of cardiolipin by transferring a phosphatidyl group from a second CDP-diacylglycerol to PG. It requires a divalent metal cation cofactor.

## Reactions among these elements
1. Dihydroxyacetone phosphate + NADH => Glycerol 3-phosphate + NAD; catalysed by Glycerol-3-phosphate dehydrogenase [NAD(+)], cytoplasmic (GPD1)
2. Oleoyl-CoA + Glycerol 3-phosphate => Coenzyme A + LysoPA(18:1(9Z)/0:0); catalysed by Glycerol-3-phosphate acyltransferase (GPAM), glycerol-3-phosphate acyltransferase
3. LysoPA(18:1(9Z)/0:0) + Stearoyl-CoA => PA(18:1(9Z)/18:0) + Coenzyme A; catalysed by 1-Acyl-sn-glycerol-3-phosphate acyltransferase epsilon (AGPAT5)
4. Cytidine triphosphate + PA(18:1(9Z)/18:0) => Pyrophosphate + CDP-DG(18:1(9Z)/18:0); catalysed by Phosphatidate cytidylyltransferase 2 (CDS2)
5. CDP-DG(18:1(9Z)/18:0) + Glycerol 3-phosphate => PGP(18:1(9Z)/18:0) + Cytidine monophosphate; catalysed by CDP-diacylglycerol--glycerol-3-phosphate 3-phosphatidyltransferase, mitochondrial (PGS1)

## Proteins
Glycerol-3-phosphate dehydrogenase [NAD(+)], cytoplasmic (GPD1, P21695); 1-Acyl-sn-glycerol-3-phosphate acyltransferase epsilon (AGPAT5, Q9NUQ2); Phosphatidate cytidylyltransferase 2 (CDS2, O95674); CDP-diacylglycerol--glycerol-3-phosphate 3-phosphatidyltransferase, mitochondrial (PGS1, Q32NB8); Phosphatidylglycerophosphatase and protein-tyrosine phosphatase 1 (PTPMT1, Q8WUK0); Cardiolipin synthase (CRLS1, Q9UJA2); Glycerol-3-phosphate acyltransferase

## Genes in the diagram
GPAM

## Metabolites
CDP-DG(18:1(9Z)/18:0); CDP-DG(20:4(5Z,8Z,11Z,14Z)/18:2(9Z,12Z)); Coenzyme A; Cytidine monophosphate; Cytidine triphosphate; Dihydroxyacetone phosphate; Glycerol 3-phosphate; Hydrogen Ion; LysoPA(18:1(9Z)/0:0); NAD; NADH; Oleoyl-CoA; PA(18:1(9Z)/18:0); PG(16:0/16:0); PGP(18:1(9Z)/18:0); Phosphate; Pyrophosphate; Stearoyl-CoA; Water

## References
PMID 16678169, PMID 21173190, PMID 22409430, PMID 16460752, PMID 24549054, PMID 7772607, PMID 14702039, PMID 17974005